A KEGG organism pathway
Organism: Levilactobacillus brevis KB290 (Prokaryotes > Bacteria > Bacilli > Levilactobacillus)
Projected from a reference pathway through KEGG orthologs, so not all of it need apply to this organism.
Only part of this genome's gene assignments is listed here.

## Reactions
* 2-Carboxy-2,5-dihydro-5-oxofuran-2-acetate <=> 2-Oxo-2,3-dihydrofuran-5-acetate. 2-Carboxy-2,5-dihydro-5-oxofuran-2-acetate <=> 2-Oxo-2,3-dihydrofuran-5-acetate + CO2 (R03470, EC 4.1.1.44). Catalysed by 4-carboxymuconolactone decarboxylase: LVISKB_1950.
* Acetoacetyl-CoA => Acetyl-CoA. 2 Acetyl-CoA <=> CoA + Acetoacetyl-CoA (R00238, EC 2.3.1.9). Catalysed by acetyl-CoA C-acetyltransferase: LVISKB_2289.

Name of this pathway: Benzoate degradation - Levilactobacillus brevis KB290
KEGG pathway lbk00362
Class: Metabolism > Xenobiotics biodegradation and metabolism
